One subsystem of filtered-Reactions.tbl (DriesClose/Validation-PaRMMoSaHN), a genome-scale metabolic model of an organism or community that the file does not name: 6 reactions and 4 genes.

1. diphosphate:D-fructose-6-phosphate 1-phosphotransferase, EC 2.7.1.90
   PPi + D-fructose-6-phosphate => H+ + Phosphate + D-fructose-1,6-bisphosphate  (cytosol)
   Genes: OCPOBL_02655 or OCPOBL_11155
   KEGG R00764; MetaNetX MNXR106672

2. D-fructose-1,6-bisphosphate D-glyceraldehyde-3-phosphate-lyase (glycerone-phosphate-forming), EC 4.1.2.13, 4.1.2.7
   D-fructose-1,6-bisphosphate <=> Glycerone-phosphate + Glyceraldehyde3-phosphate  (cytosol)
   Genes: OCPOBL_10280 or OCPOBL_11125
   KEGG R01068; MetaNetX MNXR99459

3. Sedoheptulose 1,7-bisphosphate D-glyceraldehyde-3-phosphate-lyase, EC 4.1.2.13, 4.1.2.7
   Sedoheptulose 1,7-bisphosphate <=> Glycerone-phosphate + D-Erythrose4-phosphate  (cytosol)
   Genes: OCPOBL_10280 or OCPOBL_11125
   KEGG R01829; MetaNetX MNXR99461

4. D-Fructose 1-phosphate D-glyceraldehyde-3-phosphate-lyase, EC 4.1.2.13, 4.1.2.7
   D-fructose-1-phosphate <=> Glycerone-phosphate + D-Glyceraldehyde  (cytosol)
   Genes: OCPOBL_10280 or OCPOBL_11125
   KEGG R02568; MetaNetX MNXR99460

5. beta-D-fructose-1,6-bisphosphate D-glyceraldehyde-3-phosphate-lyase (glycerone-phosphate-forming), EC 4.1.2.13, 4.1.2.7
   1,6-di-O-phosphonato-beta-D-fructofuranose <=> Glycerone-phosphate + Glyceraldehyde3-phosphate  (cytosol)
   Genes: OCPOBL_10280 or OCPOBL_11125

6. diphosphate:beta-D-fructose-6-phosphate 1-phosphotransferase, EC 2.7.1.90
   PPi + 6-O-phosphonato-beta-D-fructofuranose => H+ + Phosphate + 1,6-di-O-phosphonato-beta-D-fructofuranose  (cytosol)
   Genes: OCPOBL_02655 or OCPOBL_11155

Subsystem: pentose phosphate pathway (non-oxidative branch) II